A KEGG organism pathway
Organism: Mesorhizobium sp. PAMC28654 (Prokaryotes > Bacteria > Alphaproteobacteria > Mesorhizobium)
Derived from the reference map by orthology, which does not show that the pathway is active here.
Only part of this genome's gene assignments is listed here.

[Reaction sequence 1 (genes listed for only part of it)]
Step 1: Chorismate <=> 4-Hydroxybenzoate. Reaction R01302.
Step 2: 4-Hydroxybenzoate + all-trans-Polyprenyl diphosphate => 4-Hydroxy-3-polyprenylbenzoate. all-trans-Polyprenyl diphosphate + 4-Hydroxybenzoate <=> 4-Hydroxy-3-polyprenylbenzoate + Diphosphate (R05000, EC 2.5.1.39). Catalysed by 4-hydroxybenzoate polyprenyltransferase: ubiA (LGH82_11155), ubiA (LGH82_29145).
Step 3: 4-Hydroxy-3-polyprenylbenzoate => 2-Polyprenylphenol. Reaction R04985.
Step 4: 2-Polyprenylphenol => 2-Polyprenyl-6-hydroxyphenol. Reaction R08768.
Step 5: 2-Polyprenyl-6-hydroxyphenol => 2-Polyprenyl-6-methoxyphenol. 2-Polyprenyl-6-hydroxyphenol + S-Adenosyl-L-methionine <=> 2-Polyprenyl-6-methoxyphenol + S-Adenosyl-L-homocysteine (R08769, EC 2.1.1.222). Catalysed by 2-polyprenyl-6-hydroxyphenyl methylase / 3-demethylubiquinone-9 3-methyltransferase: ubiG (LGH82_24135).
Step 6: 2-Polyprenyl-6-methoxyphenol => 2-Methoxy-6-all-trans-polyprenyl-1,4-benzoquinol. 2-Polyprenyl-6-methoxyphenol + Oxygen <=> 2-Methoxy-6-all-trans-polyprenyl-1,4-benzoquinol + H2O (R12658, EC 1.14.13.-). Catalysed by 2-octaprenyl-6-methoxyphenol hydroxylase: LGH82_04305.
Step 7: 2-Methoxy-6-all-trans-polyprenyl-1,4-benzoquinol => 5-Methoxy-2-methyl-3-(all-trans-polyprenyl)benzene-1,4-diol. S-Adenosyl-L-methionine + 2-Methoxy-6-all-trans-polyprenyl-1,4-benzoquinol <=> S-Adenosyl-L-homocysteine + 5-Methoxy-2-methyl-3-(all-trans-polyprenyl)benzene-1,4-diol (R09737, EC 2.1.1.201). Catalysed by demethylmenaquinone methyltransferase / 2-methoxy-6-polyprenyl-1,4-benzoquinol methylase: ubiE (LGH82_25250).
Step 8: 5-Methoxy-2-methyl-3-(all-trans-polyprenyl)benzene-1,4-diol => 3-Demethylubiquinol. Reaction R12067.
Step 9: 3-Demethylubiquinol => Ubiquinol. S-Adenosyl-L-methionine + 3-Demethylubiquinol <=> S-Adenosyl-L-homocysteine + Ubiquinol (R12657, EC 2.1.1.64). Catalysed by 2-polyprenyl-6-hydroxyphenyl methylase / 3-demethylubiquinone-9 3-methyltransferase: ubiG.

[Further reactions]
* Demethylmenaquinol => Menaquinol. Demethylmenaquinol + S-Adenosyl-L-methionine <=> Menaquinol + S-Adenosyl-L-homocysteine (R09736, EC 2.1.1.163). Catalysed by demethylmenaquinone methyltransferase / 2-methoxy-6-polyprenyl-1,4-benzoquinol methylase: ubiE.
* Phylloquinone => Phylloquinol. Phylloquinone + NADH + H+ <=> Phylloquinol + NAD+ (R03816, EC 1.6.5.2). Catalysed by NAD(P)H dehydrogenase (quinone): wrbA (LGH82_06890).
* Menaquinone => Menaquinol. Menaquinone + H+ + NADH <=> Menaquinol + NAD+ (R02964, EC 1.6.5.2). Catalysed by NAD(P)H dehydrogenase (quinone): wrbA.
* 2-Polyprenyl-6-methoxyphenol + Oxygen <=> 2-Polyprenyl-6-methoxy-1,4-benzoquinone + H2O (R08773, EC 1.14.13.-). Catalysed by 2-octaprenyl-6-methoxyphenol hydroxylase: LGH82_04305.
* 2-Polyprenyl-6-methoxy-1,4-benzoquinone + S-Adenosyl-L-methionine <=> 2-Polyprenyl-3-methyl-6-methoxy-1,4-benzoquinone + S-Adenosyl-L-homocysteine (R08774). Catalysed by demethylmenaquinone methyltransferase / 2-methoxy-6-polyprenyl-1,4-benzoquinol methylase: ubiE.

Name of this pathway: Ubiquinone and other terpenoid-quinone biosynthesis - Mesorhizobium sp. PAMC28654
KEGG pathway mesi00130
Class: Metabolism > Metabolism of cofactors and vitamins
